A KEGG organism pathway
Organism: Mus musculus (house mouse) (Eukaryotes > Animals > Mammals > Rodents) (part 15 of 15)

Further reactions:
  5alpha-Pregnane-3alpha,20alpha-diol <=> Allopregnanolone. 5alpha-Pregnane-3alpha,20alpha-diol + NADP+ <=> Allopregnanolone + NADPH + H+ (R08959, EC 1.1.1.149). Catalysed by 20alpha/3alpha-hydroxysteroid dehydrogenase / dihydrodiol dehydrogenase: Akr1c21; 20alpha-hydroxysteroid dehydrogenase: Akr1c18.
  N-Acetyl-D-galactosamine <=> N-Acetyl-alpha-D-galactosamine 1-phosphate. N-Acetyl-D-galactosamine + ATP <=> N-Acetyl-alpha-D-galactosamine 1-phosphate + ADP (R08967, EC 2.7.1.157). Catalysed by N-acetylgalactosamine kinase: Galk2 (69976).
  Links Long-chain acyl-CoA and CoA. Long-chain acyl-CoA + H2O <=> Long-chain fatty acid + CoA (R09450, EC 3.1.2.2). Catalysed by acyl-coenzyme A thioesterase 1/2/4: Acot2, Acot3, Acot4, Acot5, Acot1; acyl-coenzyme A thioesterase THEM4: Them4 (75778); acyl-coenzyme A thioesterase 7: Acot7; acyl-coenzyme A thioesterase THEM5: Them5 (66198); acyl-coenzyme A thioesterase MBLAC2: Mblac2 (72852).
  Prostaglandin F2alpha <=> Prostaglandin H2. Thioredoxin + Prostaglandin H2 <=> Thioredoxin disulfide + Prostaglandin F2alpha (R09506, EC 1.11.1.20). Catalysed by prostamide/prostaglandin F2alpha synthase: Prxl2b (66469).
  FADH2 <=> FAD. FAD + NADPH + H+ <=> FADH2 + NADP+ (R09520, EC 1.5.1.30). Catalysed by biliverdin reductase / flavin reductase: Blvrb.
  Phosphatidylinositol-3,4,5-trisphosphate <=> 1-Phosphatidyl-1D-myo-inositol 3,4-bisphosphate. Phosphatidylinositol-3,4,5-trisphosphate + H2O <=> 1-Phosphatidyl-1D-myo-inositol 3,4-bisphosphate + Orthophosphate (R09827, EC 3.1.3.36, 3.1.3.86). Catalysed by inositol polyphosphate 5-phosphatase INPP5B/F: Inpp5b, Ocrl; phosphatidylinositol-3,4,5-trisphosphate 5-phosphatase 1: Inpp5d (16331); phosphatidylinositol-3,4,5-trisphosphate 5-phosphatase 2: Inppl1 (16332); inositol polyphosphate 5-phosphatase INPP5E: Inpp5e; synaptojanin: Synj1, Synj2.
  Leukotriene C4 <=> Leukotriene D4. Leukotriene C4 + H2O <=> Leukotriene D4 + L-Glutamate (R09875, EC 3.4.19.14). Catalysed by gamma-glutamyltranspeptidase / glutathione hydrolase / leukotriene-C4 hydrolase: Ggt1, Ggt5.
  2,3-Epoxymenaquinone <=> Menaquinol. 2,3-Epoxymenaquinone + Gla protein + H2O <=> Menaquinol + Gla protein precursor + CO2 + Oxygen (R09991, EC 4.1.1.90). Catalysed by vitamin K-dependent gamma-carboxylase: Ggcx.
  2,3-Epoxymenaquinone <=> Menaquinone. 2,3-Epoxymenaquinone + Dithiothreitol <=> Menaquinone + Oxidized dithiothreitol + H2O (R09992, EC 1.17.4.4). Catalysed by vitamin-K-epoxide reductase (warfarin-sensitive): Vkorc1, Vkorc1l1.
  N-Acetylaspartylglutamylglutamate <=> N-Acetylaspartylglutamate. N-Acetylaspartylglutamylglutamate + H2O <=> N-Acetylaspartylglutamate + L-Glutamate (R10688, EC 3.4.17.21). Catalysed by glutamate carboxypeptidase II (folate hydrolase 1): Folh1 (53320).
  N-Acetylaspartylglutamate <=> N-Acetyl-L-aspartate. ATP + N-Acetyl-L-aspartate + L-Glutamate <=> ADP + Orthophosphate + N-Acetylaspartylglutamate (R10678, EC 6.3.2.41, 6.3.2.42). Catalysed by beta-citrylglutamate/N-acetylaspartylglutamate synthase: Rimklb; N-acetylaspartylglutamate/N-acetylaspartylglutamylglutamate synthase: Rimkla (194237).
  N-Acetylaspartylglutamate <=> N-Acetyl-L-aspartate. N-Acetylaspartylglutamate + H2O <=> N-Acetyl-L-aspartate + L-Glutamate (R10687, EC 3.4.17.21). Catalysed by glutamate carboxypeptidase II (folate hydrolase 1): Folh1.
  N-Acetylaspartylglutamylglutamate <=> N-Acetylaspartylglutamate. ATP + N-Acetylaspartylglutamate + L-Glutamate <=> ADP + Orthophosphate + N-Acetylaspartylglutamylglutamate (R10693, EC 6.3.2.42). Catalysed by N-acetylaspartylglutamate/N-acetylaspartylglutamylglutamate synthase: Rimkla.
  Very-long-chain (3R)-3-hydroxyacyl-CoA <=> Very-long-chain 3-oxoacyl-CoA. Very-long-chain (3R)-3-hydroxyacyl-CoA + NADP+ <=> Very-long-chain 3-oxoacyl-CoA + NADPH + H+ (R10826, EC 1.1.1.330). Catalysed by 17beta-estradiol 17-dehydrogenase / very-long-chain 3-oxoacyl-CoA reductase: Hsd17b12.
  Very-long-chain (3R)-3-hydroxyacyl-CoA <=> Very-long-chain trans-2,3-dehydroacyl-CoA. Very-long-chain (3R)-3-hydroxyacyl-CoA <=> Very-long-chain trans-2,3-dehydroacyl-CoA + H2O (R10827, EC 4.2.1.134). Catalysed by very-long-chain (3R)-3-hydroxyacyl-CoA dehydratase: Hacd1 (30963), Hacd3 (57874), Hacd4 (66775), Hacd2 (70757).
  1-Phosphatidyl-1D-myo-inositol 3,5-bisphosphate <=> 1-Phosphatidyl-1D-myo-inositol 5-phosphate. 1-Phosphatidyl-1D-myo-inositol 3,5-bisphosphate + H2O <=> 1-Phosphatidyl-1D-myo-inositol 5-phosphate + Orthophosphate (R10928, EC 3.1.3.95). Catalysed by myotubularin: Mtm1; myotubularin-related protein 1/2: Mtmr1 (53332), Mtmr2 (77116); myotubularin-related protein 3/4: Mtmr4 (170749), Mtmr3 (74302); myotubularin-related protein 6/7/8: Mtmr6 (219135), Mtmr7 (54384); myotubularin-related protein 14: Mtmr14 (97287).
  1-Phosphatidyl-1D-myo-inositol 5-phosphate <=> 1-Phosphatidyl-D-myo-inositol 4,5-bisphosphate. ATP + 1-Phosphatidyl-1D-myo-inositol 5-phosphate <=> ADP + 1-Phosphatidyl-D-myo-inositol 4,5-bisphosphate (R05803, EC 2.7.1.149). Catalysed by 1-phosphatidylinositol-5-phosphate 4-kinase: Pip4k2b (108083), Pip4k2c (117150), Pip4k2a (18718).
  (S)-2-Aminobutanoate <=> 2-Oxobutanoate. (S)-2-Aminobutanoate + 2-Oxoglutarate <=> 2-Oxobutanoate + L-Glutamate (R10991, EC 2.6.1.42). Catalysed by branched-chain amino acid aminotransferase: Bcat1, Bcat2.
  (S)-2-Aminobutanoate <=> 2-Oxobutanoate. L-Alanine + 2-Oxobutanoate <=> Pyruvate + (S)-2-Aminobutanoate (R10992, EC 2.6.1.44). Catalysed by alanine-glyoxylate transaminase / (R)-3-amino-2-methylpropionate-pyruvate transaminase: Agxt2.
  (S)-2-Aminobutanoate <=> gamma-L-Glutamyl-L-2-aminobutyrate. ATP + L-Glutamate + (S)-2-Aminobutanoate <=> ADP + Orthophosphate + gamma-L-Glutamyl-L-2-aminobutyrate (R10993, EC 6.3.2.2). Catalysed by glutamate---cysteine ligase catalytic subunit: Gclc; glutamate---cysteine ligase regulatory subunit: Gclm.
  gamma-L-Glutamyl-L-2-aminobutyrate <=> Ophthalmate. ATP + gamma-L-Glutamyl-L-2-aminobutyrate + Glycine <=> ADP + Orthophosphate + Ophthalmate (R10994, EC 6.3.2.3). Catalysed by glutathione synthase: Gss.
  Isomaltose <=> D-Glucose. Isomaltose + H2O <=> alpha-D-Glucose + D-Glucose (R01718, EC 3.2.1.10). Catalysed by sucrase-isomaltase: Sis.
  1-Phosphatidyl-1D-myo-inositol 3,5-bisphosphate <=> 1-Phosphatidyl-1D-myo-inositol 3-phosphate. 1-Phosphatidyl-1D-myo-inositol 3,5-bisphosphate + H2O <=> 1-Phosphatidyl-1D-myo-inositol 3-phosphate + Orthophosphate (R12124, EC 3.1.3.-). Catalysed by phosphatidylinositol 3,5-bisphosphate 5-phosphatase: Fig4 (103199).
  Polyprenol <=> Dolichol. Dolichol + NADP+ <=> Polyprenol + NADPH + H+ (R12299, EC 1.3.1.94). Catalysed by 3-oxo-5-alpha-steroid 4-dehydrogenase 3 / polyprenol reductase: Srd5a3.
  Dolichol <=> Dolichyl phosphate. CTP + Dolichol <=> CDP + Dolichyl phosphate (R01018, EC 2.7.1.108). Catalysed by dolichol kinase: Dolk (227697).
  Dolichol <=> Dolichal. Dolichol + NADP+ <=> Dolichal + NADPH + H+ (R13403, EC 1.1.1.441). Catalysed by polyprenol dehydrogenase [NAD(P)H]: Dhrsx (236082).
  Dolichal <=> ditrans,polycis-Polyprenal. Dolichal + NADP+ <=> ditrans,polycis-Polyprenal + NADPH + H+ (R13444, EC 1.3.1.94). Catalysed by 3-oxo-5-alpha-steroid 4-dehydrogenase 3 / polyprenol reductase: Srd5a3.
  C22972 <=> C22966 + Hexadecanoic acid. C22972 + H2O <=> C22966 + Hexadecanoic acid (R12687, EC 3.-.-.-). Catalysed by GPI inositol-deacylase: Pgap1.
  C22966 <=> C22967. C22966 + H2O <=> C22967 + Unsaturated fatty acid (R13395, EC 3.1.1.-). Catalysed by post-GPI attachment to proteins factor 3: Pgap3.
  Sialyl-3-paragloboside <=> IV4GalNAcb-SPG ganglioside. Sialyl-3-paragloboside + UDP-N-acetyl-D-galactosamine <=> IV4GalNAcb-SPG ganglioside + UDP (R13169, EC 2.4.1.165). Catalysed by beta-1,4-N-acetylgalactosaminyltransferase 2: B4galnt2 (14422).
  Globo-H <=> Globo-A. Globo-H + UDP-N-acetyl-D-galactosamine <=> Globo-A + UDP (R13171, EC 2.4.1.40). Catalysed by histo-blood group ABO system transferase: Abo.
  Globo-H <=> Globo-B. Globo-H + UDP-D-galactose <=> Globo-B + UDP (R13172, EC 2.4.1.37). Catalysed by histo-blood group ABO system transferase: Abo.
  5alpha-Pregnane-3,20-dione <=> 5alpha-Pregnan-17alpha-ol-3,20-dione. 5alpha-Pregnane-3,20-dione + [Reduced NADPH---hemoprotein reductase] + Oxygen <=> 5alpha-Pregnan-17alpha-ol-3,20-dione + [Oxidized NADPH---hemoprotein reductase] + H2O (R13212, EC 1.14.14.19). Catalysed by steroid 17alpha-monooxygenase / 17alpha-hydroxyprogesterone deacetylase: Cyp17a1.
  (GlcN)1 (Man)3 (EtN)2 (P)2 (protein)1 (Ino-P)1 <=> (GalNAc)1 (GlcN)1 (Man)3 (EtN)2 (P)2 (protein)1 (Ino-P)1. UDP-N-acetyl-D-galactosamine + G13046 <=> UDP + G13350 (R13390). Catalysed by post-GPI attachment to proteins factor 4: Pgap4 (67063).
  (GalNAc)1 (GlcN)1 (Man)3 (EtN)2 (P)2 (protein)1 (Ino-P)1 <=> (Gal)1 (GalNAc)1 (GlcN)1 (Man)3 (EtN)2 (P)2 (protein)1 (Ino-P)1. UDP-D-galactose + G13350 <=> UDP + G13351 (R13391, EC 2.4.1.62). Catalysed by ganglioside galactosyltransferase: B3galt4.
  Polyprenol <=> ditrans,polycis-Polyprenal. Polyprenol + NAD+ <=> ditrans,polycis-Polyprenal + NADH + H+ (R13402, EC 1.1.1.441). Catalysed by polyprenol dehydrogenase [NAD(P)H]: Dhrsx.
  21-Deoxycortisol <=> 11beta-Hydroxyandrost-4-ene-3,17-dione. 21-Deoxycortisol + [Reduced NADPH---hemoprotein reductase] + Oxygen <=> 11beta-Hydroxyandrost-4-ene-3,17-dione + Acetate + [Oxidized NADPH---hemoprotein reductase] + H2O (R13460, EC 1.14.14.32). Catalysed by steroid 17alpha-monooxygenase / 17alpha-hydroxyprogesterone deacetylase: Cyp17a1.
  Acyl-[acyl-carrier protein] + Malonyl-[acyl-carrier protein] <=> 3-Oxoacyl-[acyl-carrier protein] + CO2 + Acyl-carrier protein (R02768, EC 2.3.1.179). Catalysed by 3-oxoacyl-[acyl-carrier-protein] synthase II: Oxsm.

Other genes on the map:
  Ndufb4c (100041273): predicted pseudogene 3244 [K03960]
  Ndufb4b (100042503): NADH dehydrogenase [ubiquinone] 1 beta subcomplex subunit 4 [K03960]
  Gm19340 (100502727): NADH dehydrogenase [ubiquinone] 1 alpha subcomplex subunit 5-like [K03949]
  Ndufb1 (102631912): nADH dehydrogenase [ubiquinone] 1 beta subcomplex subunit 1 [K03957]
  Gm6293 (102633050): cytochrome b-c1 complex subunit 9-like [K00419]
  Gm11633 (102633230): cytochrome c oxidase subunit 5A, mitochondrial-like [K02264]
  Ndufab1-ps (102634451): acyl carrier protein, mitochondrial-like [K03955]
  Ndufb11 (104130): NADH dehydrogenase [ubiquinone] 1 beta subcomplex subunit 11, mitochondrial [K11351]
  Atp6v1h (108664): V-type proton ATPase subunit H isoform 1 [K02144]
  Cox6b1 (110323): cytochrome c oxidase subunit 6B1 [K02267]
  Atp6v1b1 (110935): V-type proton ATPase subunit B, kidney isoform [K02147]
  Atp6v0b (114143): V-type proton ATPase 21 kDa proteolipid subunit c'' isoform 1 [K03661]
  Slc33a1 (11416): acetyl-coenzyme A transporter 1 isoform 1 [K03372; EC 2.3.1.-]
  Atp4a (11944): potassium-transporting ATPase alpha chain 1 isoform 1 [K01542; EC 7.2.2.19]
  Atp4b (11945): potassium-transporting ATPase subunit beta [K01543; EC 7.2.2.19]
  Atp5f1a (11946): ATP synthase subunit alpha, mitochondrial precursor [K02132]
  Atp5f1b (11947): ATP synthase subunit beta, mitochondrial precursor [K02133; EC 7.1.2.2]
  Atp5f1c (11949): ATP synthase subunit gamma, mitochondrial isoform a [K02136]
  Atp5pb (11950): ATP synthase F(0) complex subunit B1, mitochondrial isoform 1 [K02127]
  Atp5mc1 (11951): ATP synthase F(0) complex subunit C1, mitochondrial [K02128]
  Atp5pf (11957): ATP synthase-coupling factor 6, mitochondrial precursor [K02131]
  Atp5me (11958): ATP synthase subunit e, mitochondrial [K02129]
  Atp6v1a (11964): V-type proton ATPase catalytic subunit A isoform 1 [K02145; EC 7.1.2.2]
  Atp6v1b2 (11966): V-type proton ATPase subunit B, brain isoform [K02147]
  Atp6v0d1 (11972): V-type proton ATPase subunit d 1 [K02146]
  Atp6v1e1 (11973): V-type proton ATPase subunit E 1 [K02150]
  Atp6v0e (11974): V-type proton ATPase subunit e 1 [K02153]
  Atp6v0a1 (11975): V-type proton ATPase 116 kDa subunit a 1 isoform 4 [K02154]
  Atp6v0c (11984): V-type proton ATPase 16 kDa proteolipid subunit c isoform b [K02155]
  Cox17 (12856): cytochrome c oxidase copper chaperone [K02260]
  Cox4i1 (12857): cytochrome c oxidase subunit 4 isoform 1, mitochondrial isoform 2 [K02263]
  Cox5a (12858): cytochrome c oxidase subunit 5A, mitochondrial precursor [K02264]
  Cox5b (12859): cytochrome c oxidase subunit 5B, mitochondrial [K02265]
  Cox6a1 (12861): cytochrome c oxidase subunit 6A1, mitochondrial [K02266]
  Cox6a2 (12862): cytochrome c oxidase subunit 6A2, mitochondrial precursor [K02266]
  Cox6c (12864): cytochrome c oxidase subunit 6C [K02268]
  Cox7a1 (12865): cytochrome c oxidase subunit 7A1, mitochondrial isoform 2 precursor [K02270]
  Cox7a2 (12866): cytochrome c oxidase subunit 7A2, mitochondrial precursor [K02270]
  Cox7c (12867): cytochrome c oxidase subunit 7C, mitochondrial precursor [K02272]
  Cox8a (12868): cytochrome c oxidase subunit 8A, mitochondrial precursor [K02273]
  Cox8b (12869): cytochrome c oxidase subunit 8B, mitochondrial precursor [K02273]
  Cycs (13063): cytochrome c, somatic [K08738]
  Cyct (13067): cytochrome c, testis-specific [K08738]
  Atp6v0a4 (140494): V-type proton ATPase 116 kDa subunit a 4 [K02154]
  Gpaa1 (14731): glycosylphosphatidylinositol anchor attachment 1 protein [K05289]
  Ndst1 (15531): bifunctional heparan sulfate N-deacetylase/N-sulfotransferase 1 isoform 1 [K02576; EC 3.5.1.-, 2.8.2.8]
  Ndst2 (17423): bifunctional heparan sulfate N-deacetylase/N-sulfotransferase 2 [K02577; EC 3.5.1.-, 2.8.2.8]
  mt-Atp6 (17705): ATP synthase F0 subunit 6 [K02126]
  mt-Atp8 (17706): ATP synthase F0 subunit 8 [K02125]
  mt-Co1 (17708): cytochrome c oxidase subunit I [K02256; EC 7.1.1.9]
  mt-Co2 (17709): cytochrome c oxidase subunit II [K02261]
  mt-Co3 (17710): cytochrome c oxidase subunit III [K02262]
  mt-Cytb (17711): cytochrome b [K00412]
  Ndufa2 (17991): NADH dehydrogenase [ubiquinone] 1 alpha subcomplex subunit 2 [K03946]
  Coxfa4 (17992): cytochrome c oxidase subunit NDUFA4 [K03948]
  Ndufs4 (17993): NADH dehydrogenase [ubiquinone] iron-sulfur protein 4, mitochondrial [K03937]
  Pfkfb1 (18639): 6-phosphofructo-2-kinase/fructose-2,6-bisphosphatase 1 isoform 1 [K19028; EC 2.7.1.105, 3.1.3.46]
  Pfkfb2 (18640): 6-phosphofructo-2-kinase/fructose-2,6-bisphosphatase 2 isoform 2 [K19029; EC 2.7.1.105, 3.1.3.46]
  Atp12a (192113): potassium-transporting ATPase alpha chain 2 [K01544; EC 7.2.2.19]
  Scd1 (20249): acyl-CoA desaturase 1 [K00507; EC 1.14.19.1]
  Scd2 (20250): stearoyl-CoA desaturase 2 [K00507; EC 1.14.19.1]
  Cox7a2l (20463): cytochrome c oxidase subunit 7A-related protein, mitochondrial isoform 2 [K02270]
  Atp6v0a2 (21871): V-type proton ATPase 116 kDa subunit a 2 [K02154]
  Uqcrq (22272): cytochrome b-c1 complex subunit 8 [K00418]
  Uqcrc1 (22273): cytochrome b-c1 complex subunit 1, mitochondrial precursor [K00414]
  Atp5mc3 (228033): ATP synthase F(0) complex subunit C3, mitochondrial isoform a precursor [K02128]
  Pigu (228812): phosphatidylinositol glycan anchor biosynthesis class U protein [K05293]
  Ndufb6 (230075): NADH dehydrogenase [ubiquinone] 1 beta subcomplex subunit 6 [K03962]
  St6gal2 (240119): beta-galactoside alpha-2,6-sialyltransferase 2 [K00779; EC 2.4.3.1]
  Atp6v0d2 (242341): V-type proton ATPase subunit d 2 [K02146]
  Gnpda1 (26384): glucosamine-6-phosphate isomerase 1 [K02564; EC 3.5.99.6]
  Pfkfb4 (270198): 6-phosphofructo-2-kinase/fructose-2,6-bisphosphatase 4 [K19030; EC 2.7.1.105, 3.1.3.46]
  Tcirg1 (27060): V-type proton ATPase 116 kDa subunit a 3 [K02154]
  Pdhx (27402): pyruvate dehydrogenase protein X component, mitochondrial [K13997]
  Atp5mg (27425): ATP synthase subunit g, mitochondrial [K02140]
  Pigs (276846): GPI transamidase component PIG-S isoform 1 [K05291]
  B3gat2 (280645): galactosylgalactosylxylosylprotein 3-beta-glucuronosyltransferase 2 precursor [K10157; EC 2.4.1.135]
  Atp5po (28080): ATP synthase subunit O, mitochondrial precursor [K02137]
  Scd3 (30049): acyl-CoA desaturase 3 [K00507; EC 1.14.19.1]
  Scd4 (329065): stearoyl-CoA desaturase 4 [K00507; EC 1.14.19.1]
  Pigk (329777): GPI-anchor transamidase isoform 1 precursor [K05290]
  B4galnt3 (330406): beta-1,4-N-acetylgalactosaminyltransferase 3 [K09656; EC 2.4.1.244]
  B4galnt4 (330671): N-acetyl-beta-glucosaminyl-glycoprotein 4-beta-N-acetylgalactosaminyltransferase 1 [K09657; EC 2.4.1.244]
  Cox6b2 (333182): cytochrome c oxidase subunit 6B2 isoform 1 [K02267]
  Atp6v1g3 (338375): V-type proton ATPase subunit G 3 [K02152]
  Ndufs6 (407785): NADH dehydrogenase [ubiquinone] iron-sulfur protein 6, mitochondrial isoform 1 precursor [K03939]
  Coxfa4l2 (407790): NADH dehydrogenase [ubiquinone] 1 alpha subcomplex subunit 4-like 2 [K03948]
  Ndufa1 (54405): NADH dehydrogenase [ubiquinone] 1 alpha subcomplex subunit 1 [K03945]
  Atp6ap1 (54411): V-type proton ATPase subunit S1 isoform 1 precursor [K03662]
  St3gal6 (54613): type 2 lactosamine alpha-2,3-sialyltransferase isoform 1 [K03792; EC 2.4.3.6]
  Atp5mf (57423): ATP synthase subunit f, mitochondrial [K02130]
  Ndufs5 (595136): NADH dehydrogenase [ubiquinone] iron-sulfur protein 5 [K03938]
  Ndufs6b (623286): NADH dehydrogenase [ubiquinone] iron-sulfur protein 6, mitochondrial-like [K03939]
  Ndst4 (64580): bifunctional heparan sulfate N-deacetylase/N-sulfotransferase 4 [K02579; EC 3.5.1.-, 2.8.2.8]
  Atp5f1d (66043): ATP synthase subunit delta, mitochondrial isoform 1 precursor [K02134]
  Ndufb5 (66046): NADH dehydrogenase [ubiquinone] 1 beta subcomplex subunit 5, mitochondrial precursor [K03961]
  Ndufa3 (66091): NADH dehydrogenase [ubiquinone] 1 alpha subcomplex subunit 3 [K03947]
  Ndufa9 (66108): NADH dehydrogenase [ubiquinone] 1 alpha subcomplex subunit 9, mitochondrial precursor [K03953]
  Cox7b (66142): cytochrome c oxidase subunit 7B, mitochondrial precursor [K02271]
  Atp6v1f (66144): V-type proton ATPase subunit F [K02151]
  Uqcr10 (66152): cytochrome b-c1 complex subunit 9 isoform 1 [K00419]
  Ndufb9 (66218): NADH dehydrogenase [ubiquinone] 1 beta subcomplex subunit 9 isoform 1 [K03965]
  Atp6v1g2 (66237): V-type proton ATPase subunit G 2 isoform 1 [K02152]
  Atp6v1g1 (66290): V-type proton ATPase subunit G 1 [K02152]
  Atp6v1c1 (66335): V-type proton ATPase subunit C 1 [K02148]
  Ndufc1 (66377): NADH dehydrogenase [ubiquinone] 1 subunit C1, mitochondrial precursor [K03967]
  Ndufa12 (66414): NADH dehydrogenase [ubiquinone] 1 alpha subcomplex subunit 12 isoform 1 [K11352]
  Ndufa7 (66416): NADH dehydrogenase [ubiquinone] 1 alpha subcomplex subunit 7 [K03951]
  Cyc1 (66445): cytochrome c1, heme protein, mitochondrial [K00413]
  Ndufb3 (66495): NADH dehydrogenase [ubiquinone] 1 beta subcomplex subunit 3 [K03959]
  Uqcrh (66576): cytochrome b-c1 complex subunit 6, mitochondrial [K00416]
  Uqcr11 (66594): cytochrome b-c1 complex subunit 10 [K00420]
  Uqcrfs1 (66694): cytochrome b-c1 complex subunit Rieske, mitochondrial [K00411; EC 7.1.1.8]
  Dnmt3c (668932): DNA methyltransferase 3C
  Ndufb7 (66916): NADH dehydrogenase [ubiquinone] 1 beta subcomplex subunit 7 [K03963]
  Uqcrc2 (67003): cytochrome b-c1 complex subunit 2, mitochondrial precursor [K00415]
  Atp5f1e (67126): ATP synthase subunit epsilon, mitochondrial [K02135]
  Ndufa6 (67130): NADH dehydrogenase [ubiquinone] 1 alpha subcomplex subunit 6 [K03950]
  Ndufa13 (67184): NADH dehydrogenase [ubiquinone] 1 alpha subcomplex subunit 13 [K11353]
  Ndufb8 (67264): NADH dehydrogenase [ubiquinone] 1 beta subcomplex subunit 8, mitochondrial isoform 1 precursor [K03964]
  Ndufa10 (67273): NADH dehydrogenase [ubiquinone] 1 alpha subcomplex subunit 10, mitochondrial precursor [K03954]
  Uqcrb (67530): cytochrome b-c1 complex subunit 7 [K00417]
  Atp5mc2 (67942): ATP synthase F(0) complex subunit C2, mitochondrial precursor [K02128]
  Gnpda2 (67980): glucosamine-6-phosphate isomerase 2 isoform 1 [K02564; EC 3.5.99.6]
  Fahd2a (68126): fumarylacetoacetate hydrolase domain-containing protein 2A
  Ndufb4 (68194): NADH dehydrogenase [ubiquinone] 1 beta subcomplex subunit 4 [K03960]
  Ndufc2 (68197): NADH dehydrogenase [ubiquinone] 1 subunit C2 [K03968]
  Ndufb2 (68198): NADH dehydrogenase [ubiquinone] 1 beta subcomplex subunit 2, mitochondrial precursor [K03958]
  Ndufa5 (68202): NADH dehydrogenase [ubiquinone] 1 alpha subcomplex subunit 5 isoform 1 [K03949]
  Ndufb10 (68342): NADH dehydrogenase [ubiquinone] 1 beta subcomplex subunit 10 [K03966]
  Ndufa8 (68375): NADH dehydrogenase [ubiquinone] 1 alpha subcomplex subunit 8 [K03952]
  Atp6v1c2 (68775): V-type proton ATPase subunit C 2 isoform 2 [K02148]
  Chst8 (68947): carbohydrate sulfotransferase 8 [K09672; EC 2.8.2.-]
  Fuom (69064): fucose mutarotase isoform 1 [K02431; EC 5.1.3.29]
  Cox11 (69802): cytochrome c oxidase assembly protein COX11, mitochondrial [K02258]
  Ndufa11 (69875): NADH dehydrogenase [ubiquinone] 1 alpha subcomplex subunit 11 [K03956]
  Ndufab1 (70316): acyl carrier protein, mitochondrial precursor [K03955]
  Bkgd (70984): ester hydrolase C11orf54 homolog isoform 1
  Chst9 (71367): carbohydrate sulfotransferase 9 isoform 1 [K09673; EC 2.8.2.-]
  Atp5pd (71679): ATP synthase subunit d, mitochondrial [K02138]
  Cdadc1 (71891): cytidine and dCMP deaminase domain-containing protein 1 isoform 2
  Atp6v1d (73834): V-type proton ATPase subunit D [K02149]
  Atp6v1e2 (74915): V-type proton ATPase subunit E 2 [K02150]
  Cox8c (75483): cytochrome c oxidase subunit 8C, mitochondrial [K02273]
  Atp6v0e2 (76252): V-type proton ATPase subunit e 2 isoform 1 [K02153]
  Fads1 (76267): acyl-CoA (8-3)-desaturase [K10224; EC 1.14.19.44]
  B3gat1 (76898): galactosylgalactosylxylosylprotein 3-beta-glucuronosyltransferase 1 isoform 2 [K00735; EC 2.4.1.135]
  Cox7b2 (78174): cytochrome c oxidase subunit VIIb2 [K02271]
  Ndufv3 (78330): NADH dehydrogenase [ubiquinone] flavoprotein 3, mitochondrial isoform 2 [K03944]
  Pigt (78928): GPI transamidase component PIG-T isoform 1 precursor [K05292]
  Ndst3 (83398): bifunctional heparan sulfate N-deacetylase/N-sulfotransferase 3 isoform 2 [K02578; EC 3.5.1.-, 2.8.2.8]
  Cox4i2 (84682): cytochrome c oxidase subunit 4 isoform 2, mitochondrial isoform 2 precursor [K02263]
  Glce (93683): D-glucuronyl C5-epimerase [K01793; EC 5.1.3.17]
  Chst10 (98388): carbohydrate sulfotransferase 10 precursor [K09674; EC 2.8.2.-]

The pathway described above: Metabolic pathways - Mus musculus (house mouse)
KEGG pathway mmu01100

Modules complete in this genome:
  Steroid hormone biosynthesis, cholesterol => pregnenolone => progesterone (M00107)
  C21-Steroid hormone biosynthesis, progesterone => cortisol/cortisone (M00109)
  C19/C18-Steroid hormone biosynthesis, pregnenolone => androstenedione => estrone (M00110)
  Serine biosynthesis, glycerate-3P => serine (M00020)
  GABA (gamma-Aminobutyrate) shunt (M00027)
  Thyroid hormone biosynthesis, tyrosine => triiodothyronine/thyroxine (M00043)
  C10-C20 isoprenoid biosynthesis, non-plant eukaryotes (M00367)
  Urea cycle (M00029)
  Methionine degradation (M00035)
  Ubiquinone biosynthesis, eukaryotes, 4-hydroxybenzoate + polyprenyl-PP => ubiquinone (M00128)
  Ascorbate biosynthesis, animals, glucose-1P => ascorbate (M00129)
  Pyrimidine degradation, uracil => beta-alanine, thymine => 3-aminoisobutanoate (M00046)
  De novo purine biosynthesis, PRPP + glutamine => IMP (M00048)
  Adenine ribonucleotide biosynthesis, IMP => ADP,ATP (M00049)
  Guanine ribonucleotide biosynthesis, IMP => GDP,GTP (M00050)
  Pyrimidine ribonucleotide biosynthesis, UMP => UDP/UTP,CDP/CTP (M00052)
  Inositol phosphate metabolism, PI=> PIP2 => Ins(1,4,5)P3 => Ins(1,3,4,5)P4 (M00130)
  Inositol phosphate metabolism, Ins(1,3,4,5)P4 => Ins(1,3,4)P3 => myo-inositol (M00131)
  Inositol phosphate metabolism, Ins(1,3,4)P3 => phytate (M00132)
  Polyamine biosynthesis, arginine => ornithine => putrescine (M00134)
  Lysine degradation, lysine => saccharopine => acetoacetyl-CoA (M00032)
  Deoxyribonucleotide biosynthesis, ADP/GDP/CDP/UDP => dATP/dGTP/dCTP/dUTP (M00053)
  Methionine salvage pathway (M00034)
  Leucine degradation, leucine => acetoacetate + acetyl-CoA (M00036)
  beta-Oxidation, acyl-CoA synthesis (M00086)
  GABA biosynthesis, eukaryotes, putrescine => GABA (M00135)
  GPI-anchor biosynthesis, core oligosaccharide (M00065)
  Lactosylceramide biosynthesis (M00066)
  C1-unit interconversion, eukaryotes (M00141)
  NADH:ubiquinone oxidoreductase, mitochondria (M00142)
  N-glycan precursor biosynthesis (M00055)
  O-glycan biosynthesis, mucin type core (M00056)
  Glycosaminoglycan biosynthesis, linkage tetrasaccharide (M00057)
  Glycosaminoglycan biosynthesis, chondroitin sulfate backbone (M00058)
  Glycosaminoglycan biosynthesis, heparan sulfate backbone (M00059)
  Cysteine biosynthesis, homocysteine + serine => cysteine (M00338)
  Melatonin biosynthesis, animals, tryptophan => serotonin => melatonin (M00037)
  Tryptophan metabolism, tryptophan => kynurenine => 2-aminomuconate (M00038)
  Catecholamine biosynthesis, tyrosine => dopamine => noradrenaline => adrenaline (M00042)
  Tyrosine degradation, tyrosine => homogentisate (M00044)
  Histidine degradation, histidine => N-formiminoglutamate => glutamate (M00045)
  Creatine pathway (M00047)
  NADH dehydrogenase (ubiquinone) Fe-S protein/flavoprotein complex, mitochondria (M00143)
  NADH dehydrogenase (ubiquinone) 1 alpha subcomplex (M00146)
  NADH dehydrogenase (ubiquinone) 1 beta subcomplex (M00147)
  Succinate dehydrogenase (ubiquinone) (M00148)
  Citrate cycle, first carbon oxidation, oxaloacetate => 2-oxoglutarate (M00010)
  Citrate cycle, second carbon oxidation, 2-oxoglutarate => oxaloacetate (M00011)
  Glycolysis, core module involving three-carbon compounds (M00002)
  Gluconeogenesis, oxaloacetate => fructose-6P (M00003)
  Pentose phosphate pathway (Pentose phosphate cycle) (M00004)
  PRPP biosynthesis, ribose-5P => PRPP (M00005)
  Pentose phosphate pathway, oxidative phase, glucose-6P => ribulose-5P (M00006)
  Glycolysis (Embden-Meyerhof pathway), glucose => pyruvate (M00001)
  Glutathione biosynthesis, glutamate => glutathione (M00118)
  Fatty acid elongation in endoplasmic reticulum (M00415)
  Pentose phosphate pathway, non-oxidative phase, fructose-6P => ribose-5P (M00007)
  Citrate cycle (TCA cycle, Krebs cycle) (M00009)
  Cholecalciferol biosynthesis (M00103)
  Conjugated bile acid biosynthesis, cholate => taurocholate/glycocholate (M00106)
  Glucuronate pathway (uronate pathway) (M00014)
  Proline biosynthesis, glutamate => proline (M00015)
  Coenzyme A biosynthesis, pantothenate => CoA (M00120)
  C5 isoprenoid biosynthesis, mevalonate pathway (M00095)
  Acylglycerol degradation (M00098)
  Sphingosine biosynthesis (M00099)
  Sphingosine degradation (M00100)
  Cholesterol biosynthesis, FPP => cholesterol (M00101)
  Propanoyl-CoA metabolism, propanoyl-CoA => succinyl-CoA (M00741)
  Cytochrome bc1 complex respiratory unit (M00151)
  Cytochrome bc1 complex (M00152)
  Cytochrome c oxidase (M00154)
  UDP-Glc biosynthesis, Glc => UDP-Glc (M00549)
  Betaine biosynthesis, choline => betaine (M00555)
  Glycine cleavage system (M00621)
  Galactose degradation, Leloir pathway, galactose => alpha-D-glucose-1P (M00632)
  UDP-Gal biosynthesis, Gal => UDP-Gal (M00554)
  Sulfoglycolipids biosynthesis, ceramide/1-alkyl-2-acylglycerol => sulfatide/seminolipid (M00067)
  Glycosphingolipid biosynthesis, globo-series, LacCer => Gb4Cer (M00068)
  Glycosphingolipid biosynthesis, ganglio series, LacCer => GT3 (M00069)
  Glycosphingolipid biosynthesis, lacto-series, LacCer => Lc4Cer (M00070)
  Glycosphingolipid biosynthesis, neolacto-series, LacCer => nLc4Cer (M00071)
  N-glycosylation by oligosaccharyltransferase (M00072)
  N-glycan precursor trimming (M00073)
  N-glycan biosynthesis, complex type (M00075)
  Dermatan sulfate degradation (M00076)
  Chondroitin sulfate degradation (M00077)
  F-type ATPase, eukaryotes (M00158)
  V-type ATPase, eukaryotes (M00160)
  Heparan sulfate degradation (M00078)
  Keratan sulfate degradation (M00079)
  Fatty acid biosynthesis, initiation (M00082)
  Fatty acid biosynthesis, elongation (M00083)
  Pyruvate oxidation, pyruvate => acetyl-CoA (M00307)
  Fatty acid elongation in mitochondria (M00085)
  beta-Oxidation (M00087)
  Triacylglycerol biosynthesis (M00089)
  Phosphatidylcholine (PC) biosynthesis, choline => PC (M00090)
  Phosphatidylcholine (PC) biosynthesis, PE => PC (M00091)
  Phosphatidylethanolamine (PE) biosynthesis, ethanolamine => PE (M00092)
  Ceramide biosynthesis (M00094)
  beta-Oxidation, peroxisome, VLCFA (M00861)
  Fatty acid biosynthesis in mitochondria, animals (M00873)
  Heme biosynthesis, animals and fungi, glycine => heme (M00868)
  Tetrahydrobiopterin biosynthesis, GTP => BH4 (M00842)
  Arginine biosynthesis, ornithine => arginine (M00844)
  Glycogen degradation, glycogen => glucose-6P (M00855)
  Glycogen biosynthesis, glucose-1P => glycogen/starch (M00854)
  Lipoic acid biosynthesis, eukaryotes, octanoyl-ACP => dihydrolipoyl-H (M00882)
  Lipoic acid biosynthesis, animals and bacteria, octanoyl-ACP => dihydrolipoyl-H => dihydrolipoyl-E2 (M00883)
  Molybdenum cofactor biosynthesis, GTP => molybdenum cofactor (M00880)
  UDP-GlcNAc biosynthesis, eukaryotes, Fru-6P => UDP-GlcNAc (M00892)
  O-glycan biosynthesis, mannose type (core M3) (M00872)
  beta-Oxidation, peroxisome, tri/dihydroxycholestanoyl-CoA => choloyl/chenodeoxycholoyl-CoA (M00862)
  Pyrimidine deoxyribonucleotide biosynthesis, UDP => dTTP (M00938)
  Proline degradation, proline => glutamate (M00970)
  Proline metabolism (M00972)
  Guanine ribonucleotide degradation, GMP => Urate (M00959)
  CMP-Neu5Ac/Neu5Gc biosynthesis, animals, UDP-GlcNAc => CMP-Neu5Ac => CMP-Neu5Gc (M00955)
  Betaine metabolism, animals, betaine => glycine (M00974)
  Adenine ribonucleotide degradation, AMP => Urate (M00958)
  NAD biosynthesis, tryptophan => quinolinate => NAD (M00912)
  GDP-L-Fuc biosynthesis, GDP-Man => GDP-L-Fuc (M01016)
  C19-Steroid hormone biosynthesis (androgen backdoor pathway), pregnenolone => androsterone => dihydrotestosterone (M00977)
  GPI-anchor remodeling (M00983)
  UDP-GlcNAc biosynthesis, GlcNAc => UDP-GlcNAc (M01003)
  GDP-Man biosynthesis, Man => GDP-Man (M01015)
  GDP-L-Fuc biosynthesis, L-Fuc => GDP-L-Fuc (M01001)
  GDP-Man biosynthesis, Fru-6P => GDP-Man (M01000)
  C19-Steroid hormone biosynthesis, pregnenolone => testosterone => dihydrotestosterone (M00976)

Related pathways:
  Glycolysis / Gluconeogenesis; Citrate cycle (TCA cycle); Pentose phosphate pathway; Pentose and glucuronate interconversions; Fructose and mannose metabolism; Galactose metabolism; Ascorbate and aldarate metabolism; Fatty acid biosynthesis; Fatty acid elongation; Fatty acid degradation; Steroid biosynthesis; Primary bile acid biosynthesis; Ubiquinone and other terpenoid-quinone biosynthesis; Steroid hormone biosynthesis; Oxidative phosphorylation; Arginine biosynthesis; Purine metabolism; Caffeine metabolism; Pyrimidine metabolism; Alanine, aspartate and glutamate metabolism; Glycine, serine and threonine metabolism; Cysteine and methionine metabolism; Valine, leucine and isoleucine degradation; Valine, leucine and isoleucine biosynthesis; Lysine degradation; Arginine and proline metabolism; Histidine metabolism; Tyrosine metabolism; Phenylalanine metabolism; Tryptophan metabolism; Phenylalanine, tyrosine and tryptophan biosynthesis; beta-Alanine metabolism; Taurine and hypotaurine metabolism; Phosphonate and phosphinate metabolism; Selenocompound metabolism; D-Amino acid metabolism; Glutathione metabolism; Starch and sucrose metabolism; N-Glycan biosynthesis; Other glycan degradation; Mucin type O-glycan biosynthesis; Various types of N-glycan biosynthesis; Other types of O-glycan biosynthesis; Mannose type O-glycan biosynthesis; Amino sugar and nucleotide sugar metabolism; Neomycin, kanamycin and gentamicin biosynthesis; Glycosaminoglycan degradation; Glycosaminoglycan biosynthesis - chondroitin sulfate / dermatan sulfate; Glycosaminoglycan biosynthesis - keratan sulfate; Glycosaminoglycan biosynthesis - heparan sulfate / heparin; Glycerolipid metabolism; Inositol phosphate metabolism; Glycosylphosphatidylinositol (GPI)-anchor biosynthesis; Glycerophospholipid metabolism; Ether lipid metabolism; Arachidonic acid metabolism; Linoleic acid metabolism; alpha-Linolenic acid metabolism; Sphingolipid metabolism; Glycosphingolipid biosynthesis - lacto and neolacto series; Glycosphingolipid biosynthesis - globo and isoglobo series; Glycosphingolipid biosynthesis - ganglio series; Pyruvate metabolism; Glyoxylate and dicarboxylate metabolism; Propanoate metabolism; Butanoate metabolism; One carbon pool by folate; Thiamine metabolism; Riboflavin metabolism; Vitamin B6 metabolism; Nicotinate and nicotinamide metabolism; Pantothenate and CoA biosynthesis; Biotin metabolism; Lipoic acid metabolism; Folate biosynthesis; Retinol metabolism; Porphyrin metabolism; Terpenoid backbone biosynthesis; Nitrogen metabolism; Sulfur metabolism; Metabolism of xenobiotics by cytochrome P450; Drug metabolism - cytochrome P450; Drug metabolism - other enzymes; Biosynthesis of unsaturated fatty acids
